Biosynthesis of unsaturated fatty acids - Mycobacterium tuberculosis CCDC5079
KEGG pathway mtur01040
Organism: Mycobacterium tuberculosis CCDC5079 (Prokaryotes > Bacteria > Actinomycetota > Mycobacterium)
Projected from a reference pathway through KEGG orthologs, so not all of it need apply to this organism.
Class: Metabolism > Lipid metabolism

## Reactions
Palmitoyl-CoA => Hexadecanoic acid. Palmitoyl-CoA + H2O <=> CoA + Hexadecanoic acid (R01274, EC 3.1.2.20). Catalysed by acyl-CoA thioesterase II: tesB1 (CFBS_1707), tesB2 (CFBS_2757).
Octadecanoyl-[acyl-carrier protein] => Oleoyl-[acyl-carrier protein]. Octadecanoyl-[acyl-carrier protein] + 2 Reduced ferredoxin + Oxygen + 2 H+ <=> Oleoyl-[acyl-carrier protein] + 2 Oxidized ferredoxin + 2 H2O (R03370, EC 1.14.19.2). Catalysed by acyl-[acyl-carrier protein] desaturase: desA1 (CFBS_0865); acyl-[acyl-carrier protein] desaturase: desA2 (CFBS_1161).
Links Stearoyl-CoA and Oleoyl-CoA. Stearoyl-CoA + NADPH + H+ + Oxygen <=> Oleoyl-CoA + NADP+ + 2 H2O (R12048, EC 1.14.19.-). Catalysed by NADPH-dependent stearoyl-CoA 9-desaturase: CFBS_3419; stearoyl-CoA 9-desaturase NADPH oxidoreductase: CFBS_3420.
